SRR9275321.asm1 (Gibbons-Lab/2021_microbiome_course_data): Purine metabolism (De novo)
Organism: an organism or community that the file does not name
3 reactions and 4 genes.
The model file names no subsystems; reactions are grouped by the subsystem or pathway that their identifiers have in BiGG, VMH, KEGG or MetaCyc, so a group may be only a fragment of its pathway.

reaction | equation | compartment | EC | gene rule | PMID
Phosphoribosylamine---glycine ligase | ATP + Glycine + 5-Phospho-beta-D-ribosylamine ⇌ ADP + N1-(5-Phospho-D-ribosyl)glycinamide + H+ + Phosphate | cytosol | 6.3.4.13 | k141_33_158 | -
Phosphoribosylformylglycinamidine cyclo-ligase | ATP + 2-(Formamido)-N1-(5-phospho-D-ribosyl)acetamidine → ADP + 5-amino-1-(5-phospho-D-ribosyl)imidazole + Phosphate + H+ | cytosol | 6.3.3.1 | k141_33_157 | -
Phosphoribosylaminoimidazole carboxylase  ATP dependent | 5-amino-1-(5-phospho-D-ribosyl)imidazole + ATP + CO2 + H2O → 5-amino-1-(5-phospho-D-ribosyl)imidazole-4-carboxylate + ADP + 2 H+ + Phosphate | cytosol | - | k141_33_161 and k141_33_162 | -